One subsystem of Model Exported from COBRA Toolbox (emilpaulitz/PCM), a genome-scale metabolic model of an organism or community that the file does not name: 43 reactions and 22 genes.

1. CBP synthase, EC 6.3.5.5
   H2O, water + 2 Adenosine 5-triphosphate + Glutamine + Bicarbonate + 3.20553 prot_G00268 + 1.25706 prot_G00865 -> 2 Adenosine 5-diphosphate + Orthophosphate + Glutamate + 2 H+, proton + Carbamoyl phosphate  (chloroplast)
   Genes: ATBay_0_1G36850 and ATBay_0_3G36840
   Rhea 18633, 18634; KEGG R00575; MetaNetX MNXR96485

2. ATP:N-acetyl-L-glutamate 5-phosphotransferase (reversible), EC 2.7.2.8
   Adenosine 5-diphosphate + N-Acetyl-L-glutamate 5-phosphate + 0.04492 prot_G00924 -> Adenosine 5-triphosphate + H+, proton + N-Acetyl-L-glutamate  (chloroplast)
   Genes: ATBay_0_3G53220
   Rhea 14629, 14630; KEGG R02649; MetaNetX MNXR95256

3. carbon-dioxide:ammonia ligase (ADP-forming,carbamate-phosphorylating), EC 6.3.4.16
   H2O, water + 2 Adenosine 5-triphosphate + CO2, carbon dioxide + Ammonia + 6.30003 prot_Q42601 -> 2 Adenosine 5-diphosphate + Orthophosphate + 3 H+, proton + Carbamoyl phosphate  (chloroplast)
   Genes: At1g29900
   KEGG R00149; MetaNetX MNXR96884
   Note: Imported from aragem model, gpr from Uniprot

4. L-glutamate:NAD+ oxidoreductase (deaminating) (reversible), EC 1.4.1.14, 1.4.1.2, 1.4.1.3
   NADH + alpha-Ketoglutarate, 2-Oxoglutarate + H+, proton + Ammonia + 0.168154 prot_Q9LV03 -> H2O, water + Glutamate + NAD+  (chloroplast)
   Genes: At5g53460
   Rhea 15133, 15134; KEGG R00243; MetaNetX MNXR144972
   Note: Imported from aragem model, gpr from Uniprot

5. L-glutamate:NAD+ oxidoreductase (deaminating), EC 1.4.1.14, 1.4.1.2, 1.4.1.3
   H2O, water + Glutamate + NAD+ + 0.414779 prot_Q9LV03 -> NADH + alpha-Ketoglutarate, 2-Oxoglutarate + H+, proton + Ammonia  (chloroplast)
   Genes: At5g53460
   Rhea 15133, 15134; KEGG R00243; MetaNetX MNXR144972
   Note: Imported from aragem model, gpr from Uniprot

6. L-glutamate:NADP+ oxidoreductase (deaminating) (reversible), EC 1.4.1.13, 1.4.1.3, 1.4.1.4
   NADPH + alpha-Ketoglutarate, 2-Oxoglutarate + H+, proton + Ammonia + 0.447825 prot_standard -> H2O, water + NADP+ + Glutamate  (chloroplast)
   Rhea 11612, 11613; KEGG R00248; MetaNetX MNXR100086
   Note: Imported from aragem model, gpr from Uniprot

7. L-glutamate:NADP+ oxidoreductase (deaminating), EC 1.4.1.13, 1.4.1.3, 1.4.1.4
   H2O, water + NADP+ + Glutamate + 0.447825 prot_standard -> NADPH + alpha-Ketoglutarate, 2-Oxoglutarate + H+, proton + Ammonia  (chloroplast)
   Rhea 11612, 11613; KEGG R00248; MetaNetX MNXR100086
   Note: Imported from aragem model, gpr from Uniprot

8. L-Aspartate:2-oxoglutarate aminotransferase, EC 2.6.1.1
   alpha-Ketoglutarate, 2-Oxoglutarate + Aspartate + 0.0205236 prot_G00537 -> Glutamate + Oxaloacetate  (chloroplast)
   Genes: ATBay_0_2G22120
   Rhea 21824, 21825; KEGG R00355; MetaNetX MNXR192556

9. acetyl-CoA:L-glutamate N-acetyltransferase, EC 2.3.1.1
   [FA0705] CoA 2:0 [Acetyl coenzyme A] + Glutamate + H+, proton + 23.9241 prot_Q84JF4 -> N-Acetyl-L-glutamate + CoA  (chloroplast)
   Genes: At2g22910
   Rhea 24292, 24293; KEGG R00259; MetaNetX MNXR190531

10. acetyl-CoA:L-glutamate N-acetyltransferase (reversible), EC 2.3.1.1
   N-Acetyl-L-glutamate + CoA + 23.9241 prot_Q84JF4 -> [FA0705] CoA 2:0 [Acetyl coenzyme A] + Glutamate + H+, proton  (chloroplast)
   Genes: At2g22910
   Rhea 24292, 24293; KEGG R00259; MetaNetX MNXR190531

11. acetyl-CoA:L-glutamate N-acetyltransferase, EC 2.3.1.1
   [FA0705] CoA 2:0 [Acetyl coenzyme A] + Glutamate + H+, proton + 17.3483 prot_Q9ZUR7 -> N-Acetyl-L-glutamate + CoA  (chloroplast)
   Genes: At2g37500
   Rhea 24292, 24293; KEGG R00259; MetaNetX MNXR190531

12. acetyl-CoA:L-glutamate N-acetyltransferase (reversible), EC 2.3.1.1
   N-Acetyl-L-glutamate + CoA + 17.3483 prot_Q9ZUR7 -> [FA0705] CoA 2:0 [Acetyl coenzyme A] + Glutamate + H+, proton  (chloroplast)
   Genes: At2g37500
   Rhea 24292, 24293; KEGG R00259; MetaNetX MNXR190531

13. acetyl-CoA:L-glutamate N-acetyltransferase, EC 2.3.1.1
   [FA0705] CoA 2:0 [Acetyl coenzyme A] + Glutamate + H+, proton + 24.0011 prot_B5X4Z4 -> N-Acetyl-L-glutamate + CoA  (chloroplast)
   Genes: At4g37670
   Rhea 24292, 24293; KEGG R00259; MetaNetX MNXR190531

14. acetyl-CoA:L-glutamate N-acetyltransferase (reversible), EC 2.3.1.1
   N-Acetyl-L-glutamate + CoA + 24.0011 prot_B5X4Z4 -> [FA0705] CoA 2:0 [Acetyl coenzyme A] + Glutamate + H+, proton  (chloroplast)
   Genes: At4g37670
   Rhea 24292, 24293; KEGG R00259; MetaNetX MNXR190531

15. L-Aspartate:2-oxoglutarate aminotransferase (reversible), EC 2.6.1.1
   Glutamate + Oxaloacetate + 0.0205236 prot_G00537 -> alpha-Ketoglutarate, 2-Oxoglutarate + Aspartate  (chloroplast)
   Genes: ATBay_0_2G22120
   Rhea 21824, 21825; KEGG R00355; MetaNetX MNXR192556

16. L-Aspartate:2-oxoglutarate aminotransferase, EC 2.6.1.1
   alpha-Ketoglutarate, 2-Oxoglutarate + Aspartate + 0.0205773 prot_G01087 -> Glutamate + Oxaloacetate  (chloroplast)
   Genes: ATBay_0_4G38970
   Rhea 21824, 21825; KEGG R00355; MetaNetX MNXR192556

17. L-Aspartate:2-oxoglutarate aminotransferase (reversible), EC 2.6.1.1
   Glutamate + Oxaloacetate + 0.0205773 prot_G01087 -> alpha-Ketoglutarate, 2-Oxoglutarate + Aspartate  (chloroplast)
   Genes: ATBay_0_4G38970
   Rhea 21824, 21825; KEGG R00355; MetaNetX MNXR192556

18. L-ornithine:2-oxo-acid aminotransferase, EC 2.6.1.13
   alpha-Ketoglutarate, 2-Oxoglutarate + L-Ornithine + H+, proton + 0.447825 prot_standard -> Glutamate + L-glutamic  (chloroplast)
   Rhea 25160, 25161; KEGG R00667; MetaNetX MNXR102220
   Note: Evidence and GPR from Uniprot or BRENDA

19. L-ornithine:2-oxo-acid aminotransferase (reversible), EC 2.6.1.13
   Glutamate + L-glutamic + 0.447825 prot_standard -> alpha-Ketoglutarate, 2-Oxoglutarate + L-Ornithine + H+, proton  (chloroplast)
   Rhea 25160, 25161; KEGG R00667; MetaNetX MNXR102220
   Note: Evidence and GPR from Uniprot or BRENDA

20. N2-Acetyl-L-ornithine:2-oxoglutarate aminotransferase, EC 2.6.1.11
   alpha-Ketoglutarate, 2-Oxoglutarate + H+, proton + N-Acetylornithine + 7.27509 prot_G00256 -> Glutamate + N-Acetyl-L-glutamate 5-semialdehyde  (chloroplast)
   Genes: ATBay_0_1G72900
   Rhea 18049, 18050; KEGG R02283; MetaNetX MNXR95388

21. N2-Acetyl-L-ornithine:2-oxoglutarate aminotransferase (reversible), EC 2.6.1.11
   Glutamate + N-Acetyl-L-glutamate 5-semialdehyde + 7.27509 prot_G00256 -> alpha-Ketoglutarate, 2-Oxoglutarate + H+, proton + N-Acetylornithine  (chloroplast)
   Genes: ATBay_0_1G72900
   Rhea 18049, 18050; KEGG R02283; MetaNetX MNXR95388

22. 2-(Nomega-L-arginino)succinate arginine-lyase (fumarate-forming) (reversible), EC 4.3.2.1
   L-Arginine + 2 H+, proton + Fumarate + 0.00456731 prot_G01418 -> N-(L-Arginino)succinate  (chloroplast)
   Genes: ATBay_0_5G19140
   Rhea 24020, 24021; KEGG R01086; MetaNetX MNXR138059

23. 2-(Nomega-L-arginino)succinate arginine-lyase (fumarate-forming), EC 4.3.2.1
   N-(L-Arginino)succinate + 0.00456731 prot_G01418 -> L-Arginine + 2 H+, proton + Fumarate  (chloroplast)
   Genes: ATBay_0_5G19140
   Rhea 24020, 24021; KEGG R01086; MetaNetX MNXR138059

24. L-arginine amidinohydrolase, EC 3.5.3.1
   H2O, water + L-Arginine + 0.00931979 prot_Q9ZPF5 -> L-Ornithine + Urea  (chloroplast)
   Genes: At4g08870
   Rhea 20569, 20570; KEGG R00551; MetaNetX MNXR95945
   Note: Imported from aragem model, gpr from Uniprot

25. L-arginine amidinohydrolase (reversible), EC 3.5.3.1
   L-Ornithine + Urea + 0.00931979 prot_Q9ZPF5 -> H2O, water + L-Arginine  (chloroplast)
   Genes: At4g08870
   Rhea 20569, 20570; KEGG R00551; MetaNetX MNXR95945
   Note: Imported from aragem model, gpr from Uniprot

26. L-glutamine amidohydrolase, EC 1.4.7.1, 2.6.1.85, 6.3.4.2, 6.3.5.5
   H2O, water + Glutamine + 2.95947 prot_G00520 -> Glutamate + Ammonia  (chloroplast)
   Genes: ATBay_0_2G28330
   Rhea 15889, 15890; KEGG R00256; MetaNetX MNXR100030

27. L-glutamine amidohydrolase, EC 1.4.7.1, 2.6.1.85, 6.3.4.2, 6.3.5.5
   H2O, water + Glutamine + 5.08203 prot_G00615 -> Glutamate + Ammonia  (chloroplast)
   Genes: ATBay_0_2G40510
   Rhea 15889, 15890; KEGG R00256; MetaNetX MNXR100030

28. L-glutamine amidohydrolase, EC 1.4.7.1, 2.6.1.85, 6.3.4.2, 6.3.5.5
   H2O, water + Glutamine + 5.05549 prot_G01325 -> Glutamate + Ammonia  (chloroplast)
   Genes: ATBay_0_5G13020
   Rhea 15889, 15890; KEGG R00256; MetaNetX MNXR100030

29. L-glutamine amidohydrolase, EC 1.4.7.1, 2.6.1.85, 6.3.4.2, 6.3.5.5
   H2O, water + Glutamine + 6.92661 prot_G01443 -> Glutamate + Ammonia  (chloroplast)
   Genes: ATBay_0_5G52120
   Rhea 15889, 15890; KEGG R00256; MetaNetX MNXR100030

30. N2-acetyl-L-ornithine amidohydrolase, EC 3.5.1.14, 3.5.1.16
   H2O, water + N-Acetylornithine + 0.447825 prot_standard -> Acetate + L-Ornithine + H+, proton  (chloroplast)
   Rhea 15941, 15942; KEGG R00669; MetaNetX MNXR95377
   Note: Evidence and GPR from Uniprot or BRENDA

31. Carbamoyl-phosphate:L-ornithine carbamoyltransferase, EC 2.1.3.3
   L-Ornithine + Carbamoyl phosphate + 0.0126741 prot_G00362 -> Orthophosphate + L-Citrulline  (chloroplast)
   Genes: ATBay_0_1G67920
   Rhea 19513, 19514; KEGG R01398; MetaNetX MNXR102137

32. Carbamoyl-phosphate:L-ornithine carbamoyltransferase (reversible), EC 2.1.3.3
   Orthophosphate + L-Citrulline + 0.105617 prot_G00362 -> L-Ornithine + Carbamoyl phosphate  (chloroplast)
   Genes: ATBay_0_1G67920
   Rhea 19513, 19514; KEGG R01398; MetaNetX MNXR102137

33. L-Citrulline:L-aspartate ligase (AMP-forming), EC 6.3.4.5
   Adenosine 5-triphosphate + Aspartate + L-Citrulline + 0.723588 prot_G01200 -> Adenosine 5-monophosphate + Diphosphate, Pyrophosphate + N-(L-Arginino)succinate  (chloroplast)
   Genes: ATBay_0_4G31810
   Rhea 10932, 10933; KEGG R01954; MetaNetX MNXR138060

34. L-proline:NADP+ 5-oxidoreductase (reversible), EC 1.5.1.2
   NADPH + 2 H+, proton + (S)-1-pyrroline-5-carboxylate + 0.447825 prot_standard -> NADP+ + L-Proline  (chloroplast)
   Rhea 14109, 14110; KEGG R01251; MetaNetX MNXR102302

35. L-proline:NADP+ 5-oxidoreductase, EC 1.5.1.2
   NADP+ + L-Proline + 0.447825 prot_standard -> NADPH + 2 H+, proton + (S)-1-pyrroline-5-carboxylate  (chloroplast)
   Rhea 14109, 14110; KEGG R01251; MetaNetX MNXR102302

36. ATP:N-acetyl-L-glutamate 5-phosphotransferase, EC 2.7.2.8
   Adenosine 5-triphosphate + H+, proton + N-Acetyl-L-glutamate + 0.04492 prot_G00924 -> Adenosine 5-diphosphate + N-Acetyl-L-glutamate 5-phosphate  (chloroplast)
   Genes: ATBay_0_3G53220
   Rhea 14629, 14630; KEGG R02649; MetaNetX MNXR95256

37. N-acetyl-L-glutamate-5-semialdehyde:NADP+ 5-oxidoreductase (phosphrylating) (reversible), EC 1.2.1.38
   NADPH + N-Acetyl-L-glutamate 5-phosphate + 6.94412 prot_G00627 -> NADP+ + Orthophosphate + H+, proton + N-Acetyl-L-glutamate 5-semialdehyde  (chloroplast)
   Genes: ATBay_0_2G19910
   Rhea 21588, 21589; KEGG R03443; MetaNetX MNXR95530

38. (spontaneous) (reversible)
   H2O, water + H+, proton + (S)-1-pyrroline-5-carboxylate -> L-glutamic  (chloroplast)
   Rhea 28234, 28235; KEGG R03314; MetaNetX MNXR153703

39. (spontaneous)
   L-glutamic -> H2O, water + H+, proton + (S)-1-pyrroline-5-carboxylate  (chloroplast)
   Rhea 28234, 28235; KEGG R03314; MetaNetX MNXR153703

40. agmatine amidinohydrolase, EC 3.5.3.11
   H2O, water + Agmatine + 3.51667 prot_Q9ZPF5 -> Urea + Putrescine  (chloroplast)
   Genes: At4g08870
   Rhea 13929, 13930; KEGG R01157; MetaNetX MNXR95554
   Note: Imported from aragem model, gpr from Uniprot

41. N-acetyl-L-glutamate-5-semialdehyde:NADP+ 5-oxidoreductase (phosphrylating), EC 1.2.1.38
   NADP+ + Orthophosphate + H+, proton + N-Acetyl-L-glutamate 5-semialdehyde + 6.94412 prot_G00627 -> NADPH + N-Acetyl-L-glutamate 5-phosphate  (chloroplast)
   Genes: ATBay_0_2G19910
   Rhea 21588, 21589; KEGG R03443; MetaNetX MNXR95530

42. L-arginine carboxy-lyase (agmatine-forming), EC 4.1.1.19
   L-Arginine + 1.92361 prot_Q9SI64 -> Agmatine + CO2, carbon dioxide  (chloroplast)
   Genes: At2g16500
   Rhea 17641, 17642; KEGG R00566; MetaNetX MNXR95940
   Note: Imported from aragem model, gpr from Uniprot

43. L-arginine carboxy-lyase (agmatine-forming), EC 4.1.1.19
   L-Arginine + 1.94997 prot_O23141 -> Agmatine + CO2, carbon dioxide  (chloroplast)
   Genes: At4g34710
   Rhea 17641, 17642; KEGG R00566; MetaNetX MNXR95940
   Note: Imported from aragem model, gpr from Uniprot

Subsystem: Arginine and proline metabolism